# Pentose and glucuronate interconversions - Microbulbifer sp. GL-2
KEGG pathway micz00040
Organism: Microbulbifer sp. GL-2 (Prokaryotes > Bacteria > other Gammaproteobacteria > Microbulbifer)
Derived from the reference map by orthology, which does not show that the pathway is active here.
Class: Metabolism > Carbohydrate metabolism

## Reactions
* UDP-glucose <=> UDP-glucuronate. UDP-glucose + H2O + 2 NAD+ <=> UDP-glucuronate + 2 NADH + 2 H+ (R00286, EC 1.1.1.22). Catalysed by UDPglucose 6-dehydrogenase: GL2_17730.
* D-Glucose 1-phosphate => UDP-glucose. UTP + D-Glucose 1-phosphate <=> Diphosphate + UDP-glucose (R00289, EC 2.7.7.9). Catalysed by UTP--glucose-1-phosphate uridylyltransferase: galU_1 (GL2_04620), galU_2 (GL2_08010).
* D-Ribulose 5-phosphate <=> D-Xylulose 5-phosphate (R01529, EC 5.1.3.1). Catalysed by ribulose-phosphate 3-epimerase: rpe (GL2_09300).
* D-Ribulose 1-phosphate <=> Glycerone phosphate + Glycolaldehyde (R12696, EC 4.1.2.17). Catalysed by L-fuculose-phosphate aldolase: GL2_10210.
